A KEGG organism pathway
Organism: Blattabacterium sp. (Blatta orientalis) (Prokaryotes > Bacteria > Bacteroidota > Blattabacterium)
The steps and any description are KEGG's general ones. This genome's genes are matched to them by orthology.

[Reaction sequence 1]
(1) D-Fructose 6-phosphate + D-Glyceraldehyde 3-phosphate <=> D-Erythrose 4-phosphate + D-Xylulose 5-phosphate (R01067, EC 2.2.1.1). Catalysed by transketolase: BLBBOR_400, BLBBOR_401.
(2) D-Erythrose 4-phosphate + D-Fructose 6-phosphate <=> Sedoheptulose 7-phosphate + D-Glyceraldehyde 3-phosphate. Sedoheptulose 7-phosphate + D-Glyceraldehyde 3-phosphate <=> D-Erythrose 4-phosphate + D-Fructose 6-phosphate (R08575, EC 2.2.1.2). Catalysed by transaldolase: BLBBOR_217.
(3) Sedoheptulose 7-phosphate + D-Glyceraldehyde 3-phosphate <=> D-Ribose 5-phosphate + D-Xylulose 5-phosphate (R01641, EC 2.2.1.1). Catalysed by transketolase: BLBBOR_400, BLBBOR_401.
(4) D-Xylulose 5-phosphate <=> D-Ribulose 5-phosphate. D-Ribulose 5-phosphate <=> D-Xylulose 5-phosphate (R01529, EC 5.1.3.1). Catalysed by ribulose-phosphate 3-epimerase: BLBBOR_346.
(5) D-Ribulose 5-phosphate <=> D-Ribose 5-phosphate. D-Ribose 5-phosphate <=> D-Ribulose 5-phosphate (R01056, EC 5.3.1.6). Catalysed by ribose 5-phosphate isomerase B: BLBBOR_294.

[Reaction sequence 2]
(1) 2-Oxoglutarate + Enzyme N6-(lipoyl)lysine => [Dihydrolipoyllysine-residue succinyltransferase] S-succinyldihydrolipoyllysine. 2-Oxoglutarate + Thiamin diphosphate <=> 3-Carboxy-1-hydroxypropyl-ThPP + CO2 (R00621, EC 1.2.4.2). Catalysed by 2-oxoglutarate dehydrogenase E1 component: BLBBOR_592. Then: 3-Carboxy-1-hydroxypropyl-ThPP + Enzyme N6-(lipoyl)lysine <=> [Dihydrolipoyllysine-residue succinyltransferase] S-succinyldihydrolipoyllysine + Thiamin diphosphate (R03316, EC 1.2.4.2). Catalysed by 2-oxoglutarate dehydrogenase E1 component: BLBBOR_592. Alternatively: 2-Oxoglutarate + Enzyme N6-(lipoyl)lysine <=> [Dihydrolipoyllysine-residue succinyltransferase] S-succinyldihydrolipoyllysine + CO2 (R01700, EC 1.2.4.2). Catalysed by 2-oxoglutarate dehydrogenase E1 component: BLBBOR_592.
(2) [Dihydrolipoyllysine-residue succinyltransferase] S-succinyldihydrolipoyllysine => Succinyl-CoA + Enzyme N6-(dihydrolipoyl)lysine. Succinyl-CoA + Enzyme N6-(dihydrolipoyl)lysine <=> CoA + [Dihydrolipoyllysine-residue succinyltransferase] S-succinyldihydrolipoyllysine (R02570, EC 2.3.1.61). Catalysed by 2-oxoglutarate dehydrogenase E2 component (dihydrolipoamide succinyltransferase): BLBBOR_012, BLBBOR_591.
(3) Enzyme N6-(dihydrolipoyl)lysine => Enzyme N6-(lipoyl)lysine. Enzyme N6-(dihydrolipoyl)lysine + NAD+ <=> Enzyme N6-(lipoyl)lysine + NADH + H+ (R07618, EC 1.8.1.4). Catalysed by dihydrolipoyl dehydrogenase: BLBBOR_151, BLBBOR_218.
(4) Succinyl-CoA <=> Succinate. ATP + Succinate + CoA <=> ADP + Orthophosphate + Succinyl-CoA (R00405, EC 6.2.1.5). Catalysed by succinyl-CoA synthetase alpha subunit: BLBBOR_041; succinyl-CoA synthetase beta subunit: BLBBOR_587.
(5) Succinate <=> Fumarate. Quinone + Succinate <=> Hydroquinone + Fumarate (R02164, EC 1.3.5.1). Catalysed by succinate dehydrogenase flavoprotein subunit: BLBBOR_156; succinate dehydrogenase iron-sulfur subunit: BLBBOR_157; succinate dehydrogenase cytochrome b subunit: BLBBOR_155.
(6) Fumarate <=> (S)-Malate. (S)-Malate <=> Fumarate + H2O (R01082, EC 4.2.1.2). Catalysed by fumarate hydratase, class II: BLBBOR_533.
(7) (S)-Malate <=> Oxaloacetate. (S)-Malate + NAD+ <=> Oxaloacetate + NADH + H+ (R00342, EC 1.1.1.37). Catalysed by malate dehydrogenase: BLBBOR_613.

[Reaction sequence 3]
(1) Glycine + Lipoylprotein <=> [Protein]-S8-aminomethyldihydrolipoyllysine + CO2 (R03425, EC 1.4.4.2). Catalysed by glycine cleavage system P protein (glycine dehydrogenase): BLBBOR_612.
(2) [Protein]-S8-aminomethyldihydrolipoyllysine + Tetrahydrofolate <=> Dihydrolipoylprotein + 5,10-Methylenetetrahydrofolate + Ammonia (R04125, EC 2.1.2.10). Catalysed by glycine cleavage system T protein (aminomethyltransferase): BLBBOR_191.
(3) Dihydrolipoylprotein => Lipoylprotein. Dihydrolipoylprotein + NAD+ <=> Lipoylprotein + NADH + H+ (R03815, EC 1.8.1.4). Catalysed by dihydrolipoyl dehydrogenase: BLBBOR_151, BLBBOR_218.
(4) From the substrate of step 2: Glycine + Tetrahydrofolate => Ammonia + 5,10-Methylenetetrahydrofolate. Glycine + Tetrahydrofolate + NAD+ <=> 5,10-Methylenetetrahydrofolate + Ammonia + CO2 + NADH + H+ (R01221, EC 1.4.1.27). Catalysed by glycine cleavage system P protein (glycine dehydrogenase): BLBBOR_612; dihydrolipoyl dehydrogenase: BLBBOR_151, BLBBOR_218; glycine cleavage system T protein (aminomethyltransferase): BLBBOR_191; glycine cleavage system H protein: BLBBOR_414.

[Reaction sequence 4]
(1) L-Serine => O-Acetyl-L-serine. L-Serine + Acetyl-CoA <=> O-Acetyl-L-serine + CoA (R00586, EC 2.3.1.30). Catalysed by serine O-acetyltransferase: BLBBOR_277.
(2) O-Acetyl-L-serine + Hydrogen sulfide => L-Cysteine. O-Acetyl-L-serine + Hydrogen sulfide <=> L-Cysteine + Acetate (R00897, EC 2.5.1.47). Catalysed by cysteine synthase: BLBBOR_278.

[Reaction sequence 5 (genes listed for only part of it)]
(1) CO2 + D-Ribulose 1,5-bisphosphate => 3-Phospho-D-glycerate. Reaction R00024. No gene is listed for this step.
(2) 3-Phospho-D-glycerate <=> 3-Phospho-D-glyceroyl phosphate. ATP + 3-Phospho-D-glycerate <=> ADP + 3-Phospho-D-glyceroyl phosphate (R01512, EC 2.7.2.3). Catalysed by phosphoglycerate kinase: BLBBOR_293.
(3) 3-Phospho-D-glyceroyl phosphate <=> D-Glyceraldehyde 3-phosphate. D-Glyceraldehyde 3-phosphate + Orthophosphate + NAD+ <=> 3-Phospho-D-glyceroyl phosphate + NADH + H+ (R01061, EC 1.2.1.12). Catalysed by glyceraldehyde 3-phosphate dehydrogenase (phosphorylating): BLBBOR_045.
(4) D-Glyceraldehyde 3-phosphate <=> Glycerone phosphate (R01015, EC 5.3.1.1). Catalysed by triosephosphate isomerase (TIM): BLBBOR_106.
(5) D-Glyceraldehyde 3-phosphate + Glycerone phosphate <=> D-Fructose 1,6-bisphosphate. D-Fructose 1,6-bisphosphate <=> Glycerone phosphate + D-Glyceraldehyde 3-phosphate (R01068, EC 4.1.2.13). Catalysed by fructose-bisphosphate aldolase, class II: BLBBOR_473.
(6) D-Fructose 1,6-bisphosphate => D-Fructose 6-phosphate. D-Fructose 1,6-bisphosphate + H2O <=> D-Fructose 6-phosphate + Orthophosphate (R00762, EC 3.1.3.11). Catalysed by fructose-1,6-bisphosphatase I: BLBBOR_506.
(7) D-Fructose 6-phosphate + D-Glyceraldehyde 3-phosphate <=> D-Erythrose 4-phosphate + D-Xylulose 5-phosphate. Reaction R01067 (BLBBOR_400, BLBBOR_401), as in step 1 of reaction sequence 1.
(8) D-Erythrose 4-phosphate + Glycerone phosphate => Sedoheptulose 1,7-bisphosphate. Sedoheptulose 1,7-bisphosphate <=> Glycerone phosphate + D-Erythrose 4-phosphate (R01829, EC 4.1.2.13). Catalysed by fructose-bisphosphate aldolase, class II: BLBBOR_473.
(9) From the product of step 7: D-Erythrose 4-phosphate + D-Fructose 6-phosphate <=> Sedoheptulose 7-phosphate + D-Glyceraldehyde 3-phosphate. Reaction R08575 (BLBBOR_217), as in step 2 of reaction sequence 1.
(10) From the product of step 8: Sedoheptulose 1,7-bisphosphate => Sedoheptulose 7-phosphate. Reaction R01845. No gene is listed for this step.
(11) Sedoheptulose 7-phosphate + D-Glyceraldehyde 3-phosphate <=> D-Ribose 5-phosphate + D-Xylulose 5-phosphate. Reaction R01641 (BLBBOR_400, BLBBOR_401), as in step 3 of reaction sequence 1.
(12) D-Ribose 5-phosphate <=> D-Ribulose 5-phosphate. Reaction R01056 (BLBBOR_294), as in step 5 of reaction sequence 1.
(13) From the product of step 11: D-Xylulose 5-phosphate <=> D-Ribulose 5-phosphate. Reaction R01529 (BLBBOR_346), as in step 4 of reaction sequence 1.
(14) D-Ribulose 5-phosphate => D-Ribulose 1,5-bisphosphate. Reaction R01523. No gene is listed for this step.

[Reaction sequence 6 (genes listed for only part of it)]
(1) alpha-D-Glucose => alpha-D-Glucose 6-phosphate. Reaction R01786 or R02189 or R09085. No gene is listed for this step.
(2) alpha-D-Glucose 6-phosphate <=> D-Fructose 6-phosphate. Reaction R13199. No gene is listed for this step.
(3) D-Fructose 6-phosphate => D-Fructose 1,6-bisphosphate. Reaction R00756 or R05805. No gene is listed for this step.
(4) D-Fructose 1,6-bisphosphate <=> Glycerone phosphate + D-Glyceraldehyde 3-phosphate. Reaction R01068 (BLBBOR_473), as in step 5 of reaction sequence 5.
(5) Glycerone phosphate <=> D-Glyceraldehyde 3-phosphate. Reaction R01015 (BLBBOR_106), as in step 4 of reaction sequence 5.
(6) D-Glyceraldehyde 3-phosphate <=> 3-Phospho-D-glyceroyl phosphate. Reaction R01061 (BLBBOR_045), as in step 3 of reaction sequence 5.
(7) 3-Phospho-D-glyceroyl phosphate <=> 3-Phospho-D-glycerate. Reaction R01512 (BLBBOR_293), as in step 2 of reaction sequence 5.
(8) 3-Phospho-D-glycerate <=> 2-Phospho-D-glycerate. 2-Phospho-D-glycerate <=> 3-Phospho-D-glycerate (R01518, EC 5.4.2.12). Catalysed by 2,3-bisphosphoglycerate-independent phosphoglycerate mutase: BLBBOR_235.
(9) 2-Phospho-D-glycerate <=> Phosphoenolpyruvate. 2-Phospho-D-glycerate <=> Phosphoenolpyruvate + H2O (R00658, EC 4.2.1.11). Catalysed by enolase 1/2/3: BLBBOR_268.
(10) Phosphoenolpyruvate => Pyruvate. Reaction R00200. No gene is listed for this step.

[Reaction sequence 7 (genes listed for only part of it)]
(1) 3-Phospho-D-glycerate => 3-Phosphonooxypyruvate. 3-Phospho-D-glycerate + NAD+ <=> 3-Phosphonooxypyruvate + NADH + H+ (R01513, EC 1.1.1.95). Catalysed by D-3-phosphoglycerate dehydrogenase / 2-oxoglutarate reductase: BLBBOR_282.
(2) 3-Phosphonooxypyruvate => O-Phospho-L-serine. O-Phospho-L-serine + 2-Oxoglutarate <=> 3-Phosphonooxypyruvate + L-Glutamate (R04173, EC 2.6.1.52). Catalysed by phosphoserine aminotransferase: BLBBOR_424.
(3) O-Phospho-L-serine => L-Serine. Reaction R00582. No gene is listed for this step.

[Further reactions]
- Acetyl-CoA => Malonyl-CoA. ATP + Acetyl-CoA + HCO3- <=> ADP + Orthophosphate + Malonyl-CoA (R00742, EC 6.4.1.2). Catalysed by acetyl-CoA carboxylase, biotin carboxylase subunit: BLBBOR_514; acetyl-CoA carboxylase carboxyl transferase subunit alpha: BLBBOR_158; acetyl-CoA carboxylase carboxyl transferase subunit beta: BLBBOR_474; acetyl-CoA carboxylase biotin carboxyl carrier protein: BLBBOR_513.
- 10-Formyltetrahydrofolate => 5,10-Methenyltetrahydrofolate. 5,10-Methenyltetrahydrofolate + H2O <=> 10-Formyltetrahydrofolate + H+ (R01655, EC 3.5.4.9). Catalysed by methylenetetrahydrofolate dehydrogenase (NADP+) / methenyltetrahydrofolate cyclohydrolase: BLBBOR_438.
- 5,10-Methenyltetrahydrofolate => 5,10-Methylenetetrahydrofolate. 5,10-Methylenetetrahydrofolate + NADP+ <=> 5,10-Methenyltetrahydrofolate + NADPH (R01220, EC 1.5.1.5). Catalysed by methylenetetrahydrofolate dehydrogenase (NADP+) / methenyltetrahydrofolate cyclohydrolase: BLBBOR_438.
- 5,10-Methylenetetrahydrofolate => 5-Methyltetrahydrofolate. 5-Methyltetrahydrofolate + NAD+ <=> 5,10-Methylenetetrahydrofolate + NADH + H+ (R07168, EC 1.5.1.54). Catalysed by methylenetetrahydrofolate reductase (NADH): BLBBOR_441.
- Oxaloacetate => Phosphoenolpyruvate. ATP + Oxaloacetate <=> ADP + Phosphoenolpyruvate + CO2 (R00341, EC 4.1.1.49). Catalysed by phosphoenolpyruvate carboxykinase (ATP): BLBBOR_079.
- (S)-Malate <=> Pyruvate + CO2. (S)-Malate + NADP+ <=> Pyruvate + CO2 + NADPH + H+ (R00216, EC 1.1.1.40). Catalysed by malate dehydrogenase (oxaloacetate-decarboxylating)(NADP+): BLBBOR_408.
- D-Ribose 5-phosphate <=> 5-Phospho-alpha-D-ribose 1-diphosphate. ATP + D-Ribose 5-phosphate <=> AMP + 5-Phospho-alpha-D-ribose 1-diphosphate (R01049, EC 2.7.6.1). Catalysed by ribose-phosphate pyrophosphokinase: BLBBOR_494.
- 2-Oxoglutarate <=> L-Glutamate. L-Glutamate + NADP+ + H2O <=> 2-Oxoglutarate + Ammonia + NADPH + H+ (R00248, EC 1.4.1.3). Catalysed by glutamate dehydrogenase (NAD(P)+): BLBBOR_123.
- Pyruvate => Acetyl-CoA. Pyruvate + CoA + NAD+ <=> Acetyl-CoA + CO2 + NADH + H+ (R00209, EC 1.2.1.104). Catalysed by pyruvate dehydrogenase E1 component subunit alpha: BLBBOR_101; pyruvate dehydrogenase E1 component subunit beta: BLBBOR_442; dihydrolipoyl dehydrogenase: BLBBOR_151, BLBBOR_218; pyruvate dehydrogenase E2 component (dihydrolipoyllysine-residue acetyltransferase): BLBBOR_100.
- 2-Oxoglutarate => Succinyl-CoA. 2-Oxoglutarate + CoA + NAD+ <=> Succinyl-CoA + CO2 + NADH + H+ (R08549, EC 1.2.1.105). Catalysed by 2-oxoglutarate dehydrogenase E1 component: BLBBOR_592; dihydrolipoyl dehydrogenase: BLBBOR_151, BLBBOR_218; 2-oxoglutarate dehydrogenase E2 component (dihydrolipoamide succinyltransferase): BLBBOR_012, BLBBOR_591.
- L-Serine => Ammonia + Pyruvate. L-Serine <=> Pyruvate + Ammonia (R00220, EC 4.3.1.19). Catalysed by threonine dehydratase: BLBBOR_549.

This pathway is Carbon metabolism - Blattabacterium sp. (Blatta orientalis).
KEGG pathway bbq01200
Class: Pathway map

[Modules complete in this genome]
- Cysteine biosynthesis, serine => cysteine (M00021)
- Citrate cycle, second carbon oxidation, 2-oxoglutarate => oxaloacetate (M00011)
- PRPP biosynthesis, ribose-5P => PRPP (M00005)
- Pentose phosphate pathway, non-oxidative phase, fructose-6P => ribose-5P (M00007)
- Glycine cleavage system (M00621)
- Pyruvate oxidation, pyruvate => acetyl-CoA (M00307)
